One subsystem of blankName (saracardoso/Metabolic_Models), a genome-scale metabolic model of Homo sapiens: 131 reactions and 7 genes.

- CoA + O-acetylcarnitine <-> acetyl-CoA + L-carnitine in the endoplasmic reticulum. MAR02780 (EC 2.3.1.7), encoded by CRAT. PMID 14598172, 2351134, 6361812, 8132483.
- L-carnitine [cytosol] + O-acetylcarnitine [endoplasmic reticulum] <-> L-carnitine [endoplasmic reticulum] + O-acetylcarnitine [cytosol]. MAR02778, encoded by SLC22A5. PMID 14598172, 18406340, 6361812, 8132483, 1735445, 1988962, 2351134, 2355017, 7892212.
- L-carnitine [cytosol] + malonyl-carnitin [endoplasmic reticulum] <-> L-carnitine [endoplasmic reticulum] + malonyl-carnitin [cytosol]. MAR02783, encoded by SLC25A20 or SLC25A29. PMID 14598172, 18406340, 6361812, 8132483, 1735445, 1988962, 2351134, 2355017, 7892212.
- CoA + malonyl-carnitin <-> L-carnitine + malonyl-CoA in the endoplasmic reticulum. MAR02785 (EC 2.3.1.7), encoded by CRAT. PMID 1735445, 1988962, 2355017, 6361812, 7892212.
- dodecanoylcarnitine [endoplasmic reticulum] + L-carnitine [cytosol] <-> dodecanoylcarnitine [cytosol] + L-carnitine [endoplasmic reticulum]. MAR02787, encoded by SLC22A5.
- CoA + dodecanoylcarnitine <-> lauroyl-CoA + L-carnitine in the endoplasmic reticulum. MAR02788 (EC 2.3.1.7), encoded by CRAT.
- L-carnitine [cytosol] + tridecanoylcarnitine [endoplasmic reticulum] <-> L-carnitine [endoplasmic reticulum] + tridecanoylcarnitine [cytosol]. MAR02789, encoded by SLC22A5.
- CoA + tridecanoylcarnitine <-> L-carnitine + tridecanoyl-CoA in the endoplasmic reticulum. MAR02790 (EC 2.3.1.7), encoded by CRAT.
- L-carnitine [cytosol] + tetradecanoylcarnitine [endoplasmic reticulum] <-> L-carnitine [endoplasmic reticulum] + tetradecanoylcarnitine [cytosol]. MAR02791, encoded by SLC22A5.
- CoA + tetradecanoylcarnitine <-> L-carnitine + myristoyl-CoA in the endoplasmic reticulum. MAR02792 (EC 2.3.1.7), encoded by CRAT.
- L-carnitine [cytosol] + tetradecenoylcarnitine(5) [endoplasmic reticulum] <-> L-carnitine [endoplasmic reticulum] + tetradecenoylcarnitine(5) [cytosol]. MAR02793, encoded by SLC22A5.
- (9E)-tetradecenoyl-CoA + L-carnitine <-> CoA + tetradecenoylcarnitine(5) in the endoplasmic reticulum. MAR02794 (EC 2.3.1.7), encoded by CRAT.
- L-carnitine [cytosol] + tetradecenoylcarnitine(7) [endoplasmic reticulum] <-> L-carnitine [endoplasmic reticulum] + tetradecenoylcarnitine(7) [cytosol]. MAR02795, encoded by SLC22A5.
- (7Z)-tetradecenoyl-CoA + L-carnitine <-> CoA + tetradecenoylcarnitine(7) in the endoplasmic reticulum. MAR02796 (EC 2.3.1.7), encoded by CRAT.
- L-carnitine [cytosol] + tetradecenoylcarnitine(9) [endoplasmic reticulum] <-> L-carnitine [endoplasmic reticulum] + tetradecenoylcarnitine(9) [cytosol]. MAR02797, encoded by SLC22A5.
- 5-tetradecenoyl-CoA + L-carnitine <-> CoA + tetradecenoylcarnitine(9) in the endoplasmic reticulum. MAR02798 (EC 2.3.1.7), encoded by CRAT.
- L-carnitine [cytosol] + pentadecanoylcarnitine [endoplasmic reticulum] <-> L-carnitine [endoplasmic reticulum] + pentadecanoylcarnitine [cytosol]. MAR02799, encoded by SLC22A5.
- CoA + pentadecanoylcarnitine <-> L-carnitine + pentadecanoyl-CoA in the endoplasmic reticulum. MAR02800 (EC 2.3.1.7), encoded by CRAT.
- L-carnitine [cytosol] + L-palmitoylcarnitine [endoplasmic reticulum] <-> L-carnitine [endoplasmic reticulum] + L-palmitoylcarnitine [cytosol]. MAR02801, encoded by SLC22A5. PMID 14598172, 18406340, 6361812, 8132483, 1735445, 1988962, 2351134, 2355017, 7892212, 9399886.
- CoA + L-palmitoylcarnitine <-> L-carnitine + palmitoyl-CoA in the endoplasmic reticulum. MAR02803 (EC 2.3.1.7), encoded by CRAT. PMID 1735445, 1988962, 2355017, 6361812, 7892212, 7711730.
- hexadecenoylcarnitine(9) [endoplasmic reticulum] + L-carnitine [cytosol] <-> hexadecenoylcarnitine(9) [cytosol] + L-carnitine [endoplasmic reticulum]. MAR02805, encoded by SLC22A5.
- 7-hexadecenoyl-CoA + L-carnitine <-> CoA + hexadecenoylcarnitine(9) in the endoplasmic reticulum. MAR02806 (EC 2.3.1.7), encoded by CRAT.
- L-carnitine [cytosol] + palmitoleoyl-carnitine [endoplasmic reticulum] <-> L-carnitine [endoplasmic reticulum] + palmitoleoyl-carnitine [cytosol]. MAR02807, encoded by SLC22A5. PMID 14598172, 18406340, 6361812, 8132483, 1735445, 1988962, 2351134, 2355017, 7892212.
- CoA + palmitoleoyl-carnitine <-> L-carnitine + palmitoleoyl-CoA in the endoplasmic reticulum. MAR02809 (EC 2.3.1.7), encoded by CRAT. PMID 1735445, 1988962, 2355017, 6361812, 7892212.
- heptadecanoylcarnitine [endoplasmic reticulum] + L-carnitine [cytosol] <-> heptadecanoylcarnitine [cytosol] + L-carnitine [endoplasmic reticulum]. MAR02811, encoded by SLC22A5.
- CoA + heptadecanoylcarnitine <-> heptadecanoyl-CoA + L-carnitine in the endoplasmic reticulum. MAR02812 (EC 2.3.1.7), encoded by CRAT.
- heptadecenoylcarnitine(7) [endoplasmic reticulum] + L-carnitine [cytosol] <-> heptadecenoylcarnitine(7) [cytosol] + L-carnitine [endoplasmic reticulum]. MAR02813, encoded by SLC22A5.
- (10Z)-heptadecenoyl-CoA + L-carnitine <-> CoA + heptadecenoylcarnitine(7) in the endoplasmic reticulum. MAR02814 (EC 2.3.1.7), encoded by CRAT.
- heptadecenoylcarnitine(8) [endoplasmic reticulum] + L-carnitine [cytosol] <-> heptadecenoylcarnitine(8) [cytosol] + L-carnitine [endoplasmic reticulum]. MAR02815, encoded by SLC22A5.
- 9-heptadecenoyl-CoA + L-carnitine <-> CoA + heptadecenoylcarnitine(8) in the endoplasmic reticulum. MAR02816 (EC 2.3.1.7), encoded by CRAT.
- L-carnitine [cytosol] + stearoylcarnitine [endoplasmic reticulum] <-> L-carnitine [endoplasmic reticulum] + stearoylcarnitine [cytosol]. MAR02817, encoded by SLC22A5.
- CoA + stearoylcarnitine <-> L-carnitine + stearoyl-CoA in the endoplasmic reticulum. MAR02819 (EC 2.3.1.7), encoded by CRAT.
- L-carnitine [cytosol] + octadecenoylcarnitine(5) [endoplasmic reticulum] <-> L-carnitine [endoplasmic reticulum] + octadecenoylcarnitine(5) [cytosol]. MAR02821, encoded by SLC22A5.
- (13Z)-octadecenoyl-CoA + L-carnitine <-> CoA + octadecenoylcarnitine(5) in the endoplasmic reticulum. MAR02822 (EC 2.3.1.7), encoded by CRAT.
- L-carnitine [cytosol] + octadecenoylcarnitine(7) [endoplasmic reticulum] <-> L-carnitine [endoplasmic reticulum] + octadecenoylcarnitine(7) [cytosol]. MAR02823, encoded by SLC22A5.
- CoA + octadecenoylcarnitine(7) <-> cis-vaccenoyl-CoA + L-carnitine in the endoplasmic reticulum. MAR02824 (EC 2.3.1.7), encoded by CRAT.
- L-carnitine [endoplasmic reticulum] + L-oleoylcarnitine [cytosol] -> L-carnitine [cytosol] + L-oleoylcarnitine [endoplasmic reticulum]. MAR02825, encoded by SLC22A5. PMID 14598172, 18406340, 6361812, 8132483, 1735445, 1988962, 2351134, 2355017, 7892212.
- L-carnitine [cytosol] + octadecenoylcarnitine(11) [endoplasmic reticulum] <-> L-carnitine [endoplasmic reticulum] + octadecenoylcarnitine(11) [cytosol]. MAR02831, encoded by SLC22A5.
- CoA + L-oleoylcarnitine <-> L-carnitine + oleoyl-CoA in the endoplasmic reticulum. MAR02827 (EC 2.3.1.7), encoded by CRAT. PMID 1735445, 1988962, 2355017, 6361812, 7892212.
- (9E)-octadecenoylcarnitine [cytosol] + L-carnitine [endoplasmic reticulum] -> (9E)-octadecenoylcarnitine [endoplasmic reticulum] + L-carnitine [cytosol]. MAR02829, encoded by SLC22A5.
- (9E)-octadecenoylcarnitine + CoA -> (9E)-octadecenoyl-CoA + L-carnitine in the endoplasmic reticulum. MAR02830 (EC 2.3.1.7), encoded by CRAT.
- (7Z)-octadecenoyl-CoA + L-carnitine <-> CoA + octadecenoylcarnitine(11) in the endoplasmic reticulum. MAR02832 (EC 2.3.1.7), encoded by CRAT.
- (6Z,9Z)-octadecadienoylcarnitine [cytosol] + L-carnitine [endoplasmic reticulum] -> (6Z,9Z)-octadecadienoylcarnitine [endoplasmic reticulum] + L-carnitine [cytosol]. MAR02833, encoded by SLC22A5.
- (6Z,9Z)-octadecadienoylcarnitine + CoA -> (6Z,9Z)-octadecadienoyl-CoA + L-carnitine in the endoplasmic reticulum. MAR02834 (EC 2.3.1.7), encoded by CRAT.
- L-carnitine [cytosol] + nonadecanoylcarnitine [endoplasmic reticulum] <-> L-carnitine [endoplasmic reticulum] + nonadecanoylcarnitine [cytosol]. MAR02835, encoded by SLC22A5.
- CoA + nonadecanoylcarnitine <-> L-carnitine + nonadecanoyl-CoA in the endoplasmic reticulum. MAR02836 (EC 2.3.1.7), encoded by CRAT.
- eicosanoylcarnitine [endoplasmic reticulum] + L-carnitine [cytosol] <-> eicosanoylcarnitine [cytosol] + L-carnitine [endoplasmic reticulum]. MAR02837, encoded by SLC22A5.
- CoA + eicosanoylcarnitine <-> eicosanoyl-CoA + L-carnitine in the endoplasmic reticulum. MAR02838 (EC 2.3.1.7), encoded by CRAT.
- eicosenoylcarnitine(9) [endoplasmic reticulum] + L-carnitine [cytosol] <-> eicosenoylcarnitine(9) [cytosol] + L-carnitine [endoplasmic reticulum]. MAR02839, encoded by SLC22A5.
- (11Z)-eicosenoyl-CoA + L-carnitine <-> CoA + eicosenoylcarnitine(9) in the endoplasmic reticulum. MAR02840 (EC 2.3.1.7), encoded by CRAT.
- eicosenoylcarnitine(11) [endoplasmic reticulum] + L-carnitine [cytosol] <-> eicosenoylcarnitine(11) [cytosol] + L-carnitine [endoplasmic reticulum]. MAR02841, encoded by SLC22A5.
- 9-eicosenoyl-CoA + L-carnitine <-> CoA + eicosenoylcarnitine(11) in the endoplasmic reticulum. MAR02842 (EC 2.3.1.7), encoded by CRAT.
- eicosenoylcarnitine(7) [endoplasmic reticulum] + L-carnitine [cytosol] <-> eicosenoylcarnitine(7) [cytosol] + L-carnitine [endoplasmic reticulum]. MAR02843, encoded by SLC22A5.
- (13Z)-eicosenoyl-CoA + L-carnitine <-> CoA + eicosenoylcarnitine(7) in the endoplasmic reticulum. MAR02844 (EC 2.3.1.7), encoded by CRAT.
- (8Z,11Z)-eicosadienoylcarnitine [cytosol] + L-carnitine [endoplasmic reticulum] <-> (8Z,11Z)-eicosadienoylcarnitine [endoplasmic reticulum] + L-carnitine [cytosol]. MAR02845, encoded by SLC22A5.
- (8Z,11Z)-eicosadienoyl-CoA + L-carnitine <-> (8Z,11Z)-eicosadienoylcarnitine + CoA in the endoplasmic reticulum. MAR02846 (EC 2.3.1.7), encoded by CRAT.
- (5Z,8Z,11Z)-eicosatrienoylcarnitine [cytosol] + L-carnitine [endoplasmic reticulum] <-> (5Z,8Z,11Z)-eicosatrienoylcarnitine [endoplasmic reticulum] + L-carnitine [cytosol]. MAR02847, encoded by SLC22A5.
- (5Z,8Z,11Z)-eicosatrienoyl-CoA + L-carnitine <-> (5Z,8Z,11Z)-eicosatrienoylcarnitine + CoA in the endoplasmic reticulum. MAR02848 (EC 2.3.1.7), encoded by CRAT.
- heneicosanoylcarnitine [endoplasmic reticulum] + L-carnitine [cytosol] <-> heneicosanoylcarnitine [cytosol] + L-carnitine [endoplasmic reticulum]. MAR02849, encoded by SLC22A5.
- CoA + heneicosanoylcarnitine <-> heneicosanoyl-CoA + L-carnitine in the endoplasmic reticulum. MAR02850 (EC 2.3.1.7), encoded by CRAT.
- docosanoylcarnitine [endoplasmic reticulum] + L-carnitine [cytosol] <-> docosanoylcarnitine [cytosol] + L-carnitine [endoplasmic reticulum]. MAR02851, encoded by SLC22A5.
- CoA + docosanoylcarnitine <-> docosanoyl-CoA + L-carnitine in the endoplasmic reticulum. MAR02852 (EC 2.3.1.7), encoded by CRAT.
- docosenoylcarnitine [endoplasmic reticulum] + L-carnitine [cytosol] <-> docosenoylcarnitine [cytosol] + L-carnitine [endoplasmic reticulum]. MAR02853, encoded by SLC22A5.
- (13Z)-docosenoyl-CoA + L-carnitine <-> CoA + docosenoylcarnitine in the endoplasmic reticulum. MAR02854 (EC 2.3.1.7), encoded by CRAT.
- docosenoylcarnitine(11) [endoplasmic reticulum] + L-carnitine [cytosol] <-> docosenoylcarnitine(11) [cytosol] + L-carnitine [endoplasmic reticulum]. MAR02855, encoded by SLC22A5.
- (11Z)-docosenoyl-CoA + L-carnitine <-> CoA + docosenoylcarnitine(11) in the endoplasmic reticulum. MAR02856 (EC 2.3.1.7), encoded by CRAT.
- L-carnitine [cytosol] + octadecatrienoylcarnitine [endoplasmic reticulum] <-> L-carnitine [endoplasmic reticulum] + octadecatrienoylcarnitine [cytosol]. MAR02857, encoded by SLC22A5.
- CoA + octadecatrienoylcarnitine <-> L-carnitine + linolenoyl-CoA in the endoplasmic reticulum. MAR02859 (EC 2.3.1.7), encoded by CRAT.
- (6Z,9Z,12Z,15Z)-octadecatetraenoylcarnitine [cytosol] + L-carnitine [endoplasmic reticulum] <-> (6Z,9Z,12Z,15Z)-octadecatetraenoylcarnitine [endoplasmic reticulum] + L-carnitine [cytosol]. MAR02861, encoded by SLC22A5.
- (6Z,9Z,12Z,15Z)-octadecatetraenoyl-CoA + L-carnitine <-> (6Z,9Z,12Z,15Z)-octadecatetraenoylcarnitine + CoA in the endoplasmic reticulum. MAR02862 (EC 2.3.1.7), encoded by CRAT.
- (8Z,11Z,14Z,17Z)-eicosatetraenoylcarnitine [cytosol] + L-carnitine [endoplasmic reticulum] <-> (8Z,11Z,14Z,17Z)-eicosatetraenoylcarnitine [endoplasmic reticulum] + L-carnitine [cytosol]. MAR02863, encoded by SLC22A5.
- (8Z,11Z,14Z,17Z)-eicosatetraenoyl-CoA + L-carnitine <-> (8Z,11Z,14Z,17Z)-eicosatetraenoylcarnitine + CoA in the endoplasmic reticulum. MAR02864 (EC 2.3.1.7), encoded by CRAT.
- (5Z,8Z,11Z,14Z,17Z)-eicosapentaenoylcarnitine [cytosol] + L-carnitine [endoplasmic reticulum] <-> (5Z,8Z,11Z,14Z,17Z)-eicosapentaenoylcarnitine [endoplasmic reticulum] + L-carnitine [cytosol]. MAR02865, encoded by SLC22A5.
- (5Z,8Z,11Z,14Z,17Z)-eicosapentaenoyl-CoA + L-carnitine <-> (5Z,8Z,11Z,14Z,17Z)-eicosapentaenoylcarnitine + CoA in the endoplasmic reticulum. MAR02866 (EC 2.3.1.7), encoded by CRAT.
- (7Z,10Z,13Z,16Z,19Z)-docosapentaenoylcarnitine [cytosol] + L-carnitine [endoplasmic reticulum] <-> (7Z,10Z,13Z,16Z,19Z)-docosapentaenoylcarnitine [endoplasmic reticulum] + L-carnitine [cytosol]. MAR02867, encoded by SLC22A5.
- (7Z,10Z,13Z,16Z,19Z)-docosapentaenoyl-CoA + L-carnitine <-> (7Z,10Z,13Z,16Z,19Z)-docosapentaenoylcarnitine + CoA in the endoplasmic reticulum. MAR02868 (EC 2.3.1.7), encoded by CRAT.
- docosahexaenoylcarnitine [endoplasmic reticulum] + L-carnitine [cytosol] <-> docosahexaenoylcarnitine [cytosol] + L-carnitine [endoplasmic reticulum]. MAR02869, encoded by SLC22A5.
- (4Z,7Z,10Z,13Z,16Z,19Z)-docosahexaenoyl-CoA + L-carnitine <-> CoA + docosahexaenoylcarnitine in the endoplasmic reticulum. MAR02870 (EC 2.3.1.7), encoded by CRAT.
- (11Z,14Z,17Z)-eicosatrienoylcarnitine [cytosol] + L-carnitine [endoplasmic reticulum] <-> (11Z,14Z,17Z)-eicosatrienoylcarnitine [endoplasmic reticulum] + L-carnitine [cytosol]. MAR02871, encoded by SLC22A5.
- (11Z,14Z,17Z)-eicosatrienoyl-CoA + L-carnitine <-> (11Z,14Z,17Z)-eicosatrienoylcarnitine + CoA in the endoplasmic reticulum. MAR02872 (EC 2.3.1.7), encoded by CRAT.
- 13,16,19-docosatrienoylcarnitine [cytosol] + L-carnitine [endoplasmic reticulum] <-> 13,16,19-docosatrienoylcarnitine [endoplasmic reticulum] + L-carnitine [cytosol]. MAR02873, encoded by SLC22A5.
- 13,16,19-docosatrienoyl-CoA + L-carnitine <-> 13,16,19-docosatrienoylcarnitine + CoA in the endoplasmic reticulum. MAR02874 (EC 2.3.1.7), encoded by CRAT.
- 10,13,16,19-docosatetraenoylcarnitine [cytosol] + L-carnitine [endoplasmic reticulum] <-> 10,13,16,19-docosatetraenoylcarnitine [endoplasmic reticulum] + L-carnitine [cytosol]. MAR02875, encoded by SLC22A5.
- 10,13,16,19-docosatetraenoyl-CoA + L-carnitine <-> 10,13,16,19-docosatetraenoylcarnitine + CoA in the endoplasmic reticulum. MAR02876 (EC 2.3.1.7), encoded by CRAT.
- 12,15,18,21-tetracosatetraenoylcarnitine [cytosol] + L-carnitine [endoplasmic reticulum] <-> 12,15,18,21-tetracosatetraenoylcarnitine [endoplasmic reticulum] + L-carnitine [cytosol]. MAR02878, encoded by SLC22A5.
- 12,15,18,21-tetracosatetraenoyl-CoA + L-carnitine <-> 12,15,18,21-tetracosatetraenoylcarnitine + CoA in the endoplasmic reticulum. MAR02879 (EC 2.3.1.7), encoded by CRAT.
- L-carnitine [cytosol] + linoleic-carnitine [endoplasmic reticulum] <-> L-carnitine [endoplasmic reticulum] + linoleic-carnitine [cytosol]. MAR02880, encoded by SLC22A5.
- CoA + linoleic-carnitine <-> L-carnitine + linoleoyl-CoA in the endoplasmic reticulum. MAR02882 (EC 2.3.1.7), encoded by CRAT.
- gamma-linolenoylcarnitine [endoplasmic reticulum] + L-carnitine [cytosol] <-> gamma-linolenoylcarnitine [cytosol] + L-carnitine [endoplasmic reticulum]. MAR02884, encoded by SLC22A5.
- CoA + gamma-linolenoylcarnitine <-> gamma-linolenoyl-CoA + L-carnitine in the endoplasmic reticulum. MAR02886 (EC 2.3.1.7), encoded by CRAT.
- eicosatrienoylcarnitine [endoplasmic reticulum] + L-carnitine [cytosol] <-> eicosatrienoylcarnitine [cytosol] + L-carnitine [endoplasmic reticulum]. MAR02888, encoded by SLC22A5.
- CoA + eicosatrienoylcarnitine <-> dihomo-gamma-linolenoyl-CoA + L-carnitine in the endoplasmic reticulum. MAR02890 (EC 2.3.1.7), encoded by CRAT.
- arachidonyl-carnitine [endoplasmic reticulum] + L-carnitine [cytosol] <-> arachidonyl-carnitine [cytosol] + L-carnitine [endoplasmic reticulum]. MAR02892, encoded by SLC22A5.
- arachidonyl-carnitine + CoA <-> arachidonyl-CoA + L-carnitine in the endoplasmic reticulum. MAR02894 (EC 2.3.1.7), encoded by CRAT.
- L-carnitine [cytosol] + ocosatetraenoylcarnitine [endoplasmic reticulum] <-> L-carnitine [endoplasmic reticulum] + ocosatetraenoylcarnitine [cytosol]. MAR02896, encoded by SLC22A5.
- (7Z,10Z,13Z,16Z)-docosatetraenoyl-CoA + L-carnitine <-> CoA + ocosatetraenoylcarnitine in the endoplasmic reticulum. MAR02897 (EC 2.3.1.7), encoded by CRAT.
- (4Z,7Z,10Z,13Z,16Z)-docosapentaenoylcarnitine [cytosol] + L-carnitine [endoplasmic reticulum] <-> (4Z,7Z,10Z,13Z,16Z)-docosapentaenoylcarnitine [endoplasmic reticulum] + L-carnitine [cytosol]. MAR02898, encoded by SLC22A5.
- (4Z,7Z,10Z,13Z,16Z)-docosapentaenoyl-CoA + L-carnitine <-> (4Z,7Z,10Z,13Z,16Z)-docosapentaenoylcarnitine + CoA in the endoplasmic reticulum. MAR02899 (EC 2.3.1.7), encoded by CRAT.
- eicosadienoylcarnitine [endoplasmic reticulum] + L-carnitine [cytosol] <-> eicosadienoylcarnitine [cytosol] + L-carnitine [endoplasmic reticulum]. MAR02900, encoded by SLC22A5.
- (11Z,14Z)-eicosadienoyl-CoA + L-carnitine <-> CoA + eicosadienoylcarnitine in the endoplasmic reticulum. MAR02901 (EC 2.3.1.7), encoded by CRAT.
- (13Z,16Z)-docosadienoylcarnitine [cytosol] + L-carnitine [endoplasmic reticulum] <-> (13Z,16Z)-docosadienoylcarnitine [endoplasmic reticulum] + L-carnitine [cytosol]. MAR02902, encoded by SLC22A5.
- (13Z,16Z)-docosadienoyl-CoA + L-carnitine <-> (13Z,16Z)-docosadienoylcarnitine + CoA + H+ in the endoplasmic reticulum. MAR02903 (EC 2.3.1.7), encoded by CRAT.
- 10,13,16-docosatrienoylcarnitine [cytosol] + L-carnitine [endoplasmic reticulum] <-> 10,13,16-docosatrienoylcarnitine [endoplasmic reticulum] + L-carnitine [cytosol]. MAR02904, encoded by SLC22A5.
- 10,13,16-docosatrienoyl-CoA + L-carnitine <-> 10,13,16-docosatrienoylcarnitine + CoA in the endoplasmic reticulum. MAR02905 (EC 2.3.1.7), encoded by CRAT.
- CoA + tricosanoylcarnitine <-> L-carnitine + tricosanoyl-CoA in the cytosol. MAR02906 (EC 2.3.1.21), encoded by CPT1A or CPT1C or CPT1B.
- L-carnitine [cytosol] + tricosanoylcarnitine [endoplasmic reticulum] <-> L-carnitine [endoplasmic reticulum] + tricosanoylcarnitine [cytosol]. MAR02907, encoded by SLC22A5.
- CoA + tricosanoylcarnitine <-> L-carnitine + tricosanoyl-CoA in the endoplasmic reticulum. MAR02908 (EC 2.3.1.7), encoded by CRAT.
- L-carnitine [cytosol] + tetracosanoylcarnitine [endoplasmic reticulum] <-> L-carnitine [endoplasmic reticulum] + tetracosanoylcarnitine [cytosol]. MAR02910, encoded by SLC22A5.
- CoA + tetracosanoylcarnitine <-> L-carnitine + tetracosanoyl-CoA in the endoplasmic reticulum. MAR02911 (EC 2.3.1.7), encoded by CRAT.
- (15Z)-tetracosenoylcarnitine [cytosol] + L-carnitine [endoplasmic reticulum] <-> (15Z)-tetracosenoylcarnitine [endoplasmic reticulum] + L-carnitine [cytosol]. MAR02913, encoded by SLC22A5.
- (15Z)-tetracosenoyl-CoA + L-carnitine <-> (15Z)-tetracosenoylcarnitine + CoA in the endoplasmic reticulum. MAR02914 (EC 2.3.1.7), encoded by CRAT.
- CoA + tetracosanoylcarnitine <-> L-carnitine + tetracosanoyl-CoA in the cytosol. MAR02909 (EC 2.3.1.21), encoded by CPT1A or CPT1C or CPT1B.
- (15Z)-tetracosenoyl-CoA + L-carnitine <-> (15Z)-tetracosenoylcarnitine + CoA in the cytosol. MAR02912 (EC 2.3.1.21), encoded by CPT1A or CPT1C or CPT1B.
- CoA + hexacosanoylcarnitine <-> hexacosanoyl-CoA + L-carnitine in the cytosol. MAR02915 (EC 2.3.1.21), encoded by CPT1A or CPT1C or CPT1B.
- hexacosanoylcarnitine [endoplasmic reticulum] + L-carnitine [cytosol] <-> hexacosanoylcarnitine [cytosol] + L-carnitine [endoplasmic reticulum]. MAR02916, encoded by SLC22A5.
- CoA + hexacosanoylcarnitine <-> hexacosanoyl-CoA + L-carnitine in the endoplasmic reticulum. MAR02917 (EC 2.3.1.7), encoded by CRAT.
- hexacosenoylcarnitine [endoplasmic reticulum] + L-carnitine [cytosol] <-> hexacosenoylcarnitine [cytosol] + L-carnitine [endoplasmic reticulum]. MAR02919, encoded by SLC22A5.
- CoA + hexacosenoylcarnitine <-> hexacosenoyl-CoA + L-carnitine in the cytosol. MAR02918 (EC 2.3.1.21), encoded by CPT1A or CPT1C or CPT1B.
- (9Z,12Z,15Z,18Z,21Z)-tetracosapentaenoyl-CoA + L-carnitine <-> (9Z,12Z,15Z,18Z,21Z)-tetracosapentaenoylcarnitine + CoA in the cytosol. MAR02921 (EC 2.3.1.21), encoded by CPT1A or CPT1C or CPT1B.
- (9Z,12Z,15Z,18Z,21Z)-tetracosapentaenoylcarnitine [cytosol] + L-carnitine [endoplasmic reticulum] <-> (9Z,12Z,15Z,18Z,21Z)-tetracosapentaenoylcarnitine [endoplasmic reticulum] + L-carnitine [cytosol]. MAR02922, encoded by SLC22A5.
- (9Z,12Z,15Z,18Z,21Z)-tetracosapentaenoyl-CoA + L-carnitine <-> (9Z,12Z,15Z,18Z,21Z)-tetracosapentaenoylcarnitine + CoA in the endoplasmic reticulum. MAR02923 (EC 2.3.1.7), encoded by CRAT.
- (9Z,12Z,15Z,18Z)-tetracosatetraenoyl-CoA + L-carnitine <-> (9Z,12Z,15Z,18Z)-tetracosatetraenoylcarnitine + CoA in the cytosol. MAR02924 (EC 2.3.1.21), encoded by CPT1A or CPT1C or CPT1B.
- (9Z,12Z,15Z,18Z)-tetracosatetraenoylcarnitine [cytosol] + L-carnitine [endoplasmic reticulum] <-> (9Z,12Z,15Z,18Z)-tetracosatetraenoylcarnitine [endoplasmic reticulum] + L-carnitine [cytosol]. MAR02925, encoded by SLC22A5.
- (9Z,12Z,15Z,18Z)-tetracosatetraenoyl-CoA + L-carnitine <-> (9Z,12Z,15Z,18Z)-tetracosatetraenoylcarnitine + CoA in the endoplasmic reticulum. MAR02926 (EC 2.3.1.7), encoded by CRAT.
- (6Z,9Z,12Z,15Z,18Z)-tetracosapentaenoyl-CoA + L-carnitine <-> (6Z,9Z,12Z,15Z,18Z)-tetracosapentaenoylcarnitine + CoA in the cytosol. MAR02927 (EC 2.3.1.21), encoded by CPT1A or CPT1C or CPT1B.
- (6Z,9Z,12Z,15Z,18Z)-tetracosapentaenoylcarnitine [cytosol] + L-carnitine [endoplasmic reticulum] <-> (6Z,9Z,12Z,15Z,18Z)-tetracosapentaenoylcarnitine [endoplasmic reticulum] + L-carnitine [cytosol]. MAR02928, encoded by SLC22A5.
- (6Z,9Z,12Z,15Z,18Z)-tetracosapentaenoyl-CoA + L-carnitine <-> (6Z,9Z,12Z,15Z,18Z)-tetracosapentaenoylcarnitine + CoA in the endoplasmic reticulum. MAR02929 (EC 2.3.1.7), encoded by CRAT.
- (6Z,9Z,12Z,15Z,18Z,21Z)-tetracosahexaenoyl-CoA + L-carnitine <-> (6Z,9Z,12Z,15Z,18Z,21Z)-tetracosahexaenoylcarnitine + CoA in the cytosol. MAR02930 (EC 2.3.1.21), encoded by CPT1A or CPT1C or CPT1B.
- (6Z,9Z,12Z,15Z,18Z,21Z)-tetracosahexaenoylcarnitine [cytosol] + L-carnitine [endoplasmic reticulum] <-> (6Z,9Z,12Z,15Z,18Z,21Z)-tetracosahexaenoylcarnitine [endoplasmic reticulum] + L-carnitine [cytosol]. MAR02931, encoded by SLC22A5.
- (6Z,9Z,12Z,15Z,18Z,21Z)-tetracosahexaenoyl-CoA + L-carnitine <-> (6Z,9Z,12Z,15Z,18Z,21Z)-tetracosahexaenoylcarnitine + CoA in the endoplasmic reticulum. MAR02932 (EC 2.3.1.7), encoded by CRAT.
- CoA + hexacosenoylcarnitine <-> hexacosenoyl-CoA + L-carnitine in the endoplasmic reticulum. MAR02920 (EC 2.3.1.7), encoded by CRAT.

Subsystem: Carnitine shuttle (endoplasmic reticular)